AGORA2 Salmonella enterica subsp enterica serovar Agona str 41 E 09: Flavonoid, isoflavonoid, and polyphenol metabolism
Organism: Salmonella enterica subsp enterica serovar Agona str 41 E 09
22 reactions and 21 genes.

- S-Adenosyl-L-methionine + zymosterol <=> S-Adenosyl-L-homocysteine + Fecosterol + H+ in the cytosol. S-Adenosyl-L-methionine:zymosterol C-methyltransferase, encoded by WP_000816247.1 or SA41_RS27365.
- S-Adenosyl-L-methionine + Bergaptol <=> S-Adenosyl-L-homocysteine + Bergapten + H+ in the cytosol. S-Adenosyl-L-methionine:bergaptol O-methyltransferase, encoded by WP_006493488.1.
- S-Adenosyl-L-methionine + Cycloartenol <=> 24-Methylenecycloartanol + S-Adenosyl-L-homocysteine + H+ in the cytosol. S-Adenosyl-L-methionine: Cycloartenol Methyltransferase, encoded by WP_000816247.1 or SA41_RS27365.
- Protein N6,N6-dimethyl-L-lysine + S-Adenosyl-L-methionine <=> Protein N6,N6,N6-trimethyl-L-lysine + S-Adenosyl-L-homocysteine in the cytosol. S-Adenosyl-L-methionine:cytochrome-c-L-lysine N6-methyltransferase, encoded by SA41_RS10350.
- S-Adenosyl-L-methionine + Calmodulin L-lysine <=> S-Adenosyl-L-homocysteine + Calmodulin N6-methyl-L-lysine + H+ in the cytosol. S-Adenosyl-L-methionine:calmodulin-L-lysine N6-methyltransferase, encoded by SA41_RS10350.
- 16-Methoxy-2,3-dihydro-3-hydroxytabersonine + S-Adenosyl-L-methionine <=> S-Adenosyl-L-homocysteine + Deacetoxyvindoline + H+ in the cytosol. S-adenosyl-L-methionine:16-methoxy-2,3-dihydro-3-hydroxytabersonine N-methyltransferase, encoded by WP_000805486.1 or SA41_RS20645.
- S-Adenosyl-L-methionine + Apigenin <=> Acacetin + S-Adenosyl-L-homocysteine + H+ in the cytosol. S-Adenosyl-L-methionine:5,7,4-trihydroxyflavone 4-O-methyltransferase, encoded by SA41_RS08760 or WP_000098879.1.
- Caffeoyl-CoA + Pelargonidin 3,5-di-beta-D-glucoside <=> CoA + H+ + Pelargonidin 3-glucoside 5-caffeoylglucoside in the cytosol. hydroxycinnamoyl-CoA:anthocyanidin 3,5-diglucoside 5-O-glucoside-6-O-hydroxycinnamoyltransferase, encoded by SA41_RS20870.
- Caffeoyl-CoA + Delphinidin 3,5-diglucoside <=> CoA + Delphinidin 3-glucoside 5-caffoyl-glucoside + H+ in the cytosol. hydroxycinnamoyl-CoA:anthocyanidin 3,5-diglucoside 5-O-glucoside-6-O-hydroxycinnamoyltransferase, encoded by SA41_RS20870.
- 4-coumaroyl-CoA(4-) + Pelargonidin 3,5-di-beta-D-glucoside <=> Pelargonidin 3-O-beta-D-glucoside 5-O-(6-coumaroyl-beta-D-glucoside) + CoA in the cytosol. hydroxycinnamoyl-CoA:anthocyanidin 3,5-diglucoside 5-O-glucoside-6-O-hydroxycinnamoyltransferase, encoded by SA41_RS20870.
- 4-coumaroyl-CoA(4-) + Delphinidin 3,5-diglucoside <=> Delphinidin 3-O-beta-D-glucoside 5-O-(6-coumaroyl-beta-D-glucoside) + CoA in the cytosol. hydroxycinnamoyl-CoA:anthocyanidin 3,5-diglucoside 5-O-glucoside-6-O-hydroxycinnamoyltransferase, encoded by SA41_RS20870.
- Caffeoyl-CoA + Cyanin <=> Cyanidin 3-glucoside 5-caffeoylglucoside + CoA + H+ in the cytosol. hydroxycinnamoyl-CoA:anthocyanidin 3,5-diglucoside 5-O-glucoside-6-O-hydroxycinnamoyltransferase, encoded by SA41_RS20870.
- 4-coumaroyl-CoA(4-) + Cyanin <=> Cyanidin 3-O-beta-D-glucoside 5-O-(6-coumaroyl-beta-D-glucoside) + CoA in the cytosol. hydroxycinnamoyl-CoA:anthocyanidin 3,5-diglucoside 5-O-glucoside-6-O-hydroxycinnamoyltransferase, encoded by SA41_RS20870.
- Kievitone hydrate <=> H2O + Kievitone in the cytosol. Kievitone-hydrate hydro-lyase, encoded by SA41_RS14755.
- 4-Methylumbelliferyl acetate + H2O <=> Acetate + H+ + Hymecromone in the cytosol. 4-Methylumbelliferyl-acetate acylhydrolase, encoded by SA41_RS12295 or WP_000801780.1.
- anthranilate + Malonyl-CoA <=> CoA + N-Malonylanthranilate in the cytosol. Malonyl-CoA:anthranilate N-malonyltransferase, encoded by WP_001186676.1 or SA41_RS23150.
- NAD+ + (R)-Mandelate <=> Benzoylformate + H+ + NADH in the cytosol. (R)-mandelate:NAD+ 2-oxidoreductase, encoded by SA41_RS09400 or WP_000799940.1 or WP_001289141.1.
- O2 + Quercetin <=> 2-Protocatechoylphloroglucinolcarboxylate + carbon monoxide in the cytosol. quercetin:oxygen 2,3-oxidoreductase (decyclizing), encoded by WP_000809966.1 or WP_000639780.1.
- H2O + NAD+ + (R)-(+)-Citronellal <=> Citronellate + 2 H+ + NADH in the cytosol. (R)-(+)-Citronellal:NAD+ Oxidoreductase, encoded by SA41_RS09400 or WP_001289141.1 or WP_000799940.1.
- H2O + NAD+ + (S)-3,7-Dimethyloct-6-enal <=> Citronellate + 2 H+ + NADH in the cytosol. (S)-(-)-Citronellal:NAD+ Oxidoreductase, encoded by WP_001289141.1 or WP_000799940.1 or SA41_RS09400.
- Violaxanthin <=> Neoxanthin in the cytosol. violaxanthin-neoxanthin isomerase (epoxide-opening), encoded by SA41_RS16555 or SA41_RS25945.
- 9-cis-Neoxanthin <=> 9-cis-Violaxanthin in the cytosol. violaxanthin-neoxanthin isomerase (epoxide-opening), encoded by SA41_RS16555 or SA41_RS25945.